m9-EX_glyc_e5.0Context_Model (extrevaro/e-merlin): Transport, Outer Membrane Porin (part 2 of 2)
Organism: Escherichia coli str. K-12 substr. MG1655
270 reactions and 7 genes.
The model file names no subsystems; reactions are grouped by the subsystem or pathway that their identifiers have in BiGG, VMH, KEGG or MetaCyc, so a group may be only a fragment of its pathway.

reaction | equation | compartment | EC | gene rule | PMID
GLYC3Ptex: Glycerol-3-phosphate transport via diffusion (extracellular to periplasm) | Glycerol 3-phosphate [extracellular space] ⇌ Glycerol 3-phosphate [periplasm] | several | - | phoE [b0241] or ompF [b0929] or ompN [b1377] or ompC [b2215] | -
GLYCAtex: D-glycerate transport via diffusion (extracellular to periplasm) | (R)-Glycerate [extracellular space] ⇌ (R)-Glycerate [periplasm] | several | - | phoE [b0241] or ompF [b0929] or ompN [b1377] or ompC [b2215] | -
GTPtex: GTP transport via diffusion (extracellular to periplasm) | GTP C10H12N5O14P3 [extracellular space] ⇌ GTP C10H12N5O14P3 [periplasm] | several | - | phoE [b0241] or ompF [b0929] or ompN [b1377] or ompC [b2215] | -
H2O2tex: Hydrogen peroxide transport via diffusion (external) | Hydrogen peroxide [extracellular space] ⇌ Hydrogen peroxide [periplasm] | several | - | phoE [b0241] or ompF [b0929] or ompN [b1377] or ompC [b2215] | -
H2Otex: H2O transport via diffusion (extracellular to periplasm) | H2O [extracellular space] ⇌ H2O [periplasm] | several | - | phoE [b0241] or ompF [b0929] or ompA [b0957] or ompG [b1319] or ompN [b1377] or ompC [b2215] or ompL [b3875] (can also be spontaneous) | -
GLYCLTtex: Glycolate transport via diffusion (extracellular to periplasm) | Glycolate C2H3O3 [extracellular space] ⇌ Glycolate C2H3O3 [periplasm] | several | - | phoE [b0241] or ompF [b0929] or ompN [b1377] or ompC [b2215] | -
GLYCtex: Glycerol transport via diffusion (extracellular to periplasm) | Glycerol [extracellular space] ⇌ Glycerol [periplasm] | several | - | phoE [b0241] or ompF [b0929] or ompN [b1377] or ompC [b2215] | -
H2Stex: H2s transport via diffusion (extracellular to periplasm) | Hydrogen sulfide [extracellular space] ⇌ Hydrogen sulfide [periplasm] | several | - | phoE [b0241] or ompF [b0929] or ompN [b1377] or ompC [b2215] | -
H2tex: Hydrogen transport via diffusion (extracellular to periplasm) | Hydrogen [extracellular space] ⇌ Hydrogen [periplasm] | several | - | phoE [b0241] or ompF [b0929] or ompN [b1377] or ompC [b2215] | -
HCINNMtex: 3-hydroxycinnamic acid transport via diffusion (extracellular to periplasm) | 3-hydroxycinnamic acid [extracellular space] ⇌ 3-hydroxycinnamic acid [periplasm] | several | - | phoE [b0241] or ompF [b0929] or ompN [b1377] or ompC [b2215] | -
GLYtex: Glycine transport via diffusion (extracellular to periplasm) | Glycine [extracellular space] ⇌ Glycine [periplasm] | several | - | phoE [b0241] or ompF [b0929] or ompN [b1377] or ompC [b2215] | -
GMPtex: GMP transport via diffusion (extracellular to periplasm) | GMP C10H12N5O8P [extracellular space] ⇌ GMP C10H12N5O8P [periplasm] | several | - | phoE [b0241] or ompF [b0929] or ompN [b1377] or ompC [b2215] | -
HG2tex: Mercury (Hg+2) transport via diffusion (extracellular to periplasm) | Mercury charged 2 Hg [extracellular space] ⇌ Mercury charged 2 Hg [periplasm] | several | - | phoE [b0241] or ompF [b0929] or ompN [b1377] or ompC [b2215] | -
HIStex: L-histidine transport via diffusion (extracellular to periplasm) | L-Histidine [extracellular space] ⇌ L-Histidine [periplasm] | several | - | phoE [b0241] or ompF [b0929] or ompN [b1377] or ompC [b2215] | -
HOMtex: L-homoserine transport via diffusion (extracellular to periplasm) | L-Homoserine [extracellular space] ⇌ L-Homoserine [periplasm] | several | - | phoE [b0241] or ompF [b0929] or ompN [b1377] or ompC [b2215] | -
GSNtex: Guanosine transport via diffusion (extracellular to periplasm) | Guanosine [extracellular space] ⇌ Guanosine [periplasm] | several | - | phoE [b0241] or ompF [b0929] or ompN [b1377] or ompC [b2215] | -
GTHOXtex: Glutathione (ox) transport via diffusion (extracellular to periplasm) | Oxidized glutathione [extracellular space] ⇌ Oxidized glutathione [periplasm] | several | - | phoE [b0241] or ompF [b0929] or ompN [b1377] or ompC [b2215] | -
HPPPNtex: 3-(3-hydroxyphenyl)propionate transport via diffusion (extracellular to periplasm) | 3-(3-hydroxy-phenyl)propionate [extracellular space] ⇌ 3-(3-hydroxy-phenyl)propionate [periplasm] | several | - | phoE [b0241] or ompF [b0929] or ompN [b1377] or ompC [b2215] | -
GTHRDtex: Glutathione transport via diffusion (extracellular to periplasm) | Reduced glutathione [extracellular space] ⇌ Reduced glutathione [periplasm] | several | - | phoE [b0241] or ompF [b0929] or ompN [b1377] or ompC [b2215] | -
HXAtex: Hexanoate transport via diffusion (extracellular to periplasm) | Hexanoate (n-C6:0) [extracellular space] ⇌ Hexanoate (n-C6:0) [periplasm] | several | - | phoE [b0241] or ompF [b0929] or ompN [b1377] or ompC [b2215] | -
ISETACtex: Isethionate transport via diffusion (extracellular to periplasm) | Isethionic acid [extracellular space] ⇌ Isethionic acid [periplasm] | several | - | phoE [b0241] or ompF [b0929] or ompN [b1377] or ompC [b2215] | -
HYXNtex: Hypoxanthine transport via diffusion (extracellular to periplasm) | Hypoxanthine [extracellular space] ⇌ Hypoxanthine [periplasm] | several | - | phoE [b0241] or ompF [b0929] or ompN [b1377] or ompC [b2215] | -
Htex: Proton transport via diffusion (extracellular to periplasm) | H+ [extracellular space] ⇌ H+ [periplasm] | several | - | phoE [b0241] or ompF [b0929] or ompN [b1377] or ompC [b2215] | -
Ktex: Potassium transport via diffusion (extracellular to periplasm) | Potassium [extracellular space] ⇌ Potassium [periplasm] | several | - | phoE [b0241] or ompF [b0929] or ompN [b1377] or ompC [b2215] | -
L_LACtex: L-lactate transport via diffusion (extracellular to periplasm) | L-Lactate [extracellular space] ⇌ L-Lactate [periplasm] | several | - | phoE [b0241] or ompF [b0929] or ompN [b1377] or ompC [b2215] | -
LALADGLUtex: L-alanyl-D-glutamate transport via diffusion (extracellular to periplasm) | L-alanine-D-glutamate [extracellular space] ⇌ L-alanine-D-glutamate [periplasm] | several | - | phoE [b0241] or ompF [b0929] or ompN [b1377] or ompC [b2215] | -
IDONtex: L-idonate transport via diffusion (extracellular to periplasm) | L-Idonate [extracellular space] ⇌ L-Idonate [periplasm] | several | - | phoE [b0241] or ompF [b0929] or ompN [b1377] or ompC [b2215] | -
LIPOtex: Lipoate transport via diffusion (extracellular to periplasm) | Lipoate [extracellular space] ⇌ Lipoate [periplasm] | several | - | phoE [b0241] or ompF [b0929] or ompN [b1377] or ompC [b2215] | -
LALALGLUtex: L-alanyl-L-glutamate transport via diffusion (extracellular to periplasm) | L-alanine-L-glutamate [extracellular space] ⇌ L-alanine-L-glutamate [periplasm] | several | - | phoE [b0241] or ompF [b0929] or ompN [b1377] or ompC [b2215] | -
ILEtex: L-isoleucine transport via diffusion (extracellular to periplasm) | L-Isoleucine [extracellular space] ⇌ L-Isoleucine [periplasm] | several | - | phoE [b0241] or ompF [b0929] or ompN [b1377] or ompC [b2215] | -
IMPtex: IMP transport via diffusion (extracellular to periplasm) | IMP C10H11N4O8P [extracellular space] ⇌ IMP C10H11N4O8P [periplasm] | several | - | phoE [b0241] or ompF [b0929] or ompN [b1377] or ompC [b2215] | -
INDOLEtex: Indole transport via diffusion (extracellular to periplasm) | Indole [extracellular space] ⇌ Indole [periplasm] | several | - | phoE [b0241] or ompF [b0929] or ompN [b1377] or ompC [b2215] | -
INSTtex: Inositol transport via diffusion (extracellular to periplasm) | Myo-Inositol [extracellular space] ⇌ Myo-Inositol [periplasm] | several | - | phoE [b0241] or ompF [b0929] or ompN [b1377] or ompC [b2215] | -
LCTStex: Lactose transport via diffusion (extracellular to periplasm) | Lactose C12H22O11 [extracellular space] ⇌ Lactose C12H22O11 [periplasm] | several | - | phoE [b0241] or ompF [b0929] or ompN [b1377] or ompC [b2215] | -
LEUtex: L-leucine transport via diffusion (extracellular to periplasm) | L-Leucine [extracellular space] ⇌ L-Leucine [periplasm] | several | - | phoE [b0241] or ompF [b0929] or ompN [b1377] or ompC [b2215] | -
LYStex: L-lysine transport via diffusion (extracellular to periplasm) | L-Lysine [extracellular space] ⇌ L-Lysine [periplasm] | several | - | phoE [b0241] or ompF [b0929] or ompN [b1377] or ompC [b2215] | -
LYXtex: L-Lyxose transport via diffusion (extracellular to periplasm) | L-Lyxose [extracellular space] ⇌ L-Lyxose [periplasm] | several | - | phoE [b0241] or ompF [b0929] or ompN [b1377] or ompC [b2215] | -
MALDtex: D-Malate transport via diffusion (extracellular to periplasm) | D-Malate [extracellular space] ⇌ D-Malate [periplasm] | several | - | phoE [b0241] or ompF [b0929] or ompN [b1377] or ompC [b2215] | -
MELIBtex: Melibiose transport via diffusion (extracellular to periplasm) | Melibiose C12H22O11 [extracellular space] ⇌ Melibiose C12H22O11 [periplasm] | several | - | phoE [b0241] or ompF [b0929] or ompN [b1377] or ompC [b2215] | -
MEOHtex: Methanol transport via diffusion (extracellular to periplasm) | Methanol [extracellular space] ⇌ Methanol [periplasm] | several | - | phoE [b0241] or ompF [b0929] or ompN [b1377] or ompC [b2215] | -
METDtex: D-methionine transport via diffusion (extracellular to periplasm) | D-Methionine [extracellular space] ⇌ D-Methionine [periplasm] | several | - | phoE [b0241] or ompF [b0929] or ompN [b1377] or ompC [b2215] | -
METSOX1tex: L-methionine S-oxide diffusion (extracellular) | L-Methionine Sulfoxide [extracellular space] ⇌ L-Methionine Sulfoxide [periplasm] | several | - | phoE [b0241] or ompF [b0929] or ompN [b1377] or ompC [b2215] | -
MALtex: Malate transport via diffusion (extracellular to periplasm) | L-Malate [extracellular space] ⇌ L-Malate [periplasm] | several | - | phoE [b0241] or ompF [b0929] or ompN [b1377] or ompC [b2215] | -
METSOX2tex: L-methionine R-oxide diffusion (extracellular) | L-methionine-R-sulfoxide [extracellular space] ⇌ L-methionine-R-sulfoxide [periplasm] | several | - | phoE [b0241] or ompF [b0929] or ompN [b1377] or ompC [b2215] | -
MAN6Ptex: Mannose 6-phosphate transport via diffusion (extracellular to periplasm) | D-Mannose 6-phosphate [extracellular space] ⇌ D-Mannose 6-phosphate [periplasm] | several | - | phoE [b0241] or ompF [b0929] or ompN [b1377] or ompC [b2215] | -
MANGLYCtex: 2-O-alpha-mannosyl-D-glycerate transport via diffusion (extracellular to periplasm) | 2(alpha-D-Mannosyl)-D-glycerate [extracellular space] ⇌ 2(alpha-D-Mannosyl)-D-glycerate [periplasm] | several | - | phoE [b0241] or ompF [b0929] or ompN [b1377] or ompC [b2215] | -
METtex: L-methionine transport via diffusion (extracellular to periplasm) | L-Methionine [extracellular space] ⇌ L-Methionine [periplasm] | several | - | phoE [b0241] or ompF [b0929] or ompN [b1377] or ompC [b2215] | -
MANtex: D-mannose transport via diffusion (extracellular to periplasm) | D-Mannose [extracellular space] ⇌ D-Mannose [periplasm] | several | - | phoE [b0241] or ompF [b0929] or ompN [b1377] or ompC [b2215] | -
MG2tex: Magnesium (Mg+2) transport via diffusion (extracellular to periplasm) | Magnesium [extracellular space] ⇌ Magnesium [periplasm] | several | - | phoE [b0241] or ompF [b0929] or ompN [b1377] or ompC [b2215] | -
MINCYCtex: Minocycline transport via diffusion (extracellular to periplasm) | Minocycline [extracellular space] ⇌ Minocycline [periplasm] | several | - | phoE [b0241] or ompF [b0929] or ompN [b1377] or ompC [b2215] | -
MMETtex: S-methyl-L-methionine transport via diffusion (extracellular to periplasm) | S-Methyl-L-methionine [extracellular space] ⇌ S-Methyl-L-methionine [periplasm] | several | - | phoE [b0241] or ompF [b0929] or ompN [b1377] or ompC [b2215] | -
MOBDtex: Molybdate transport via diffusion (extracellular to periplasm) | Molybdate [extracellular space] ⇌ Molybdate [periplasm] | several | - | phoE [b0241] or ompF [b0929] or ompN [b1377] or ompC [b2215] | -
MNLtex: Mannitol transport via diffusion (extracellular to periplasm) | D-Mannitol [extracellular space] ⇌ D-Mannitol [periplasm] | several | - | phoE [b0241] or ompF [b0929] or ompN [b1377] or ompC [b2215] | -
MNtex: Manganese (Mn+2) transport via diffusion (extracellular to periplasm) | Manganese [extracellular space] ⇌ Manganese [periplasm] | several | - | phoE [b0241] or ompF [b0929] or ompN [b1377] or ompC [b2215] | -
NH4tex: Ammonia transport via diffusion (extracellular to periplasm) | Ammonium [extracellular space] ⇌ Ammonium [periplasm] | several | - | phoE [b0241] or ompF [b0929] or ompN [b1377] or ompC [b2215] | -
MSO3tex: Methanesulfonate transport via diffusion (extracellular to periplasm) | Methanesulfonate [extracellular space] ⇌ Methanesulfonate [periplasm] | several | - | phoE [b0241] or ompF [b0929] or ompN [b1377] or ompC [b2215] | -
N2Otex: Nitrious oxide transport via diffusion (extracellular to periplasm) | Nitrous oxide [extracellular space] ⇌ Nitrous oxide [periplasm] | several | - | phoE [b0241] or ompF [b0929] or ompN [b1377] or ompC [b2215] | -
NI2tex: Nickel transport via diffusion (extracellular to periplasm) | Nickel [extracellular space] ⇌ Nickel [periplasm] | several | - | phoE [b0241] or ompF [b0929] or ompN [b1377] or ompC [b2215] | -
NACtex: Nicotinic acid transport via diffusion (extracellular to periplasm) | Nicotinate [extracellular space] ⇌ Nicotinate [periplasm] | several | - | phoE [b0241] or ompF [b0929] or ompN [b1377] or ompC [b2215] | -
NMNtex: NMN transport via diffusion (extracellular to periplasm) | NMN C11H14N2O8P [extracellular space] ⇌ NMN C11H14N2O8P [periplasm] | several | - | phoE [b0241] or ompF [b0929] or ompN [b1377] or ompC [b2215] | -
NO2tex: Nitrite transport via diffusion (extracellular to periplasm) | Nitrite [extracellular space] ⇌ Nitrite [periplasm] | several | - | phoE [b0241] or ompF [b0929] or ompN [b1377] or ompC [b2215] | -
NO3tex: Nitrate transport via diffusion (extracellular to periplasm) | Nitrate [extracellular space] ⇌ Nitrate [periplasm] | several | - | phoE [b0241] or ompF [b0929] or ompN [b1377] or ompC [b2215] | -
NAtex: Sodium transport via diffusion (extracellular to periplasm) | Sodium [extracellular space] ⇌ Sodium [periplasm] | several | - | phoE [b0241] or ompF [b0929] or ompN [b1377] or ompC [b2215] | -
NOtex: Nitric oxide transport via diffusion (extracellular to periplasm) | Nitric oxide [extracellular space] ⇌ Nitric oxide [periplasm] | several | - | phoE [b0241] or ompF [b0929] or ompN [b1377] or ompC [b2215] | -
ORNtex: Ornithine transport via diffusion (extracellular to periplasm) | Ornithine [extracellular space] ⇌ Ornithine [periplasm] | several | - | phoE [b0241] or ompF [b0929] or ompN [b1377] or ompC [b2215] | -
OROTtex: Orotate transport via diffusion (extracellular to periplasm) | Orotate C5H3N2O4 [extracellular space] ⇌ Orotate C5H3N2O4 [periplasm] | several | - | phoE [b0241] or ompF [b0929] or ompN [b1377] or ompC [b2215] | -
PACALDtex: Phenethylacetaldehyde transport via diffusion (extracellular to periplasm) | Phenylacetaldehyde [extracellular space] ⇌ Phenylacetaldehyde [periplasm] | several | - | phoE [b0241] or ompF [b0929] or ompN [b1377] or ompC [b2215] | -
O2Stex: Superoxide anion transport via diffusion (extracellular to periplasm) | Superoxide anion [extracellular space] ⇌ Superoxide anion [periplasm] | several | - | phoE [b0241] or ompF [b0929] or ompN [b1377] or ompC [b2215] | -
O2tex: Oxygen transport via diffusion (extracellular to periplasm) | O2 [extracellular space] ⇌ O2 [periplasm] | several | - | phoE [b0241] or ompF [b0929] or ompN [b1377] or ompC [b2215] | -
OCTAtex: Octanoate transport via diffusion (extracellular to periplasm) | Octanoate (n-C8:0) [extracellular space] ⇌ Octanoate (n-C8:0) [periplasm] | several | - | phoE [b0241] or ompF [b0929] or ompN [b1377] or ompC [b2215] | -
PEAMNtex: Phenethylamine transport via diffusion (extracellular to periplasm) | Phenethylamine [extracellular space] ⇌ Phenethylamine [periplasm] | several | - | phoE [b0241] or ompF [b0929] or ompN [b1377] or ompC [b2215] | -
PHEtex: L-phenylalanine transport via diffusion (extracellular to periplasm) | L-Phenylalanine [extracellular space] ⇌ L-Phenylalanine [periplasm] | several | - | phoE [b0241] or ompF [b0929] or ompN [b1377] or ompC [b2215] | -
PItex: Phosphate transport via diffusion (extracellular to periplasm) | Phosphate [extracellular space] ⇌ Phosphate [periplasm] | several | - | phoE [b0241] or ompF [b0929] or ompN [b1377] or ompC [b2215] | -
PNTOtex: Pantothenate transport via diffusion (extracellular to periplasm) | (R)-Pantothenate [extracellular space] ⇌ (R)-Pantothenate [periplasm] | several | - | phoE [b0241] or ompF [b0929] or ompN [b1377] or ompC [b2215] | -
PPALtex: Propanal transport via diffusion (extracellular to periplasm) | Propanal [extracellular space] ⇌ Propanal [periplasm] | several | - | phoE [b0241] or ompF [b0929] or ompN [b1377] or ompC [b2215] | -
PPAtex: Propionate transport via diffusion | Propionate (n-C3:0) [extracellular space] ⇌ Propionate (n-C3:0) [periplasm] | several | - | phoE [b0241] or ompF [b0929] or ompN [b1377] or ompC [b2215] | -
PYDXtex: Pyridoxal transport via diffusion (extracellular) | Pyridoxal [extracellular space] ⇌ Pyridoxal [periplasm] | several | - | phoE [b0241] or ompF [b0929] or ompN [b1377] or ompC [b2215] | -
PPPNtex: 3-phenylpropionate transport via diffusion (extracellular to periplasm) | Phenylpropanoate [extracellular space] ⇌ Phenylpropanoate [periplasm] | several | - | phoE [b0241] or ompF [b0929] or ompN [b1377] or ompC [b2215] | -
PPTtex: Phosphonate transport via diffusion (extracellular to periplasm) | Phosphonate [extracellular space] ⇌ Phosphonate [periplasm] | several | - | phoE [b0241] or ompF [b0929] or ompN [b1377] or ompC [b2215] | -
PROGLYtex: L-Prolinylglycine transport via diffusion (extracellular to periplasm) | L-Prolinylglycine [extracellular space] ⇌ L-Prolinylglycine [periplasm] | several | - | phoE [b0241] or ompF [b0929] or ompN [b1377] or ompC [b2215] | -
PROtex: L-proline transport via diffusion (extracellular to periplasm) | L-Proline [extracellular space] ⇌ L-Proline [periplasm] | several | - | phoE [b0241] or ompF [b0929] or ompN [b1377] or ompC [b2215] | -
PSCLYStex: Psicoselysine transporter via diffusion (extracellular) | Psicoselysine [extracellular space] ⇌ Psicoselysine [periplasm] | several | - | phoE [b0241] or ompF [b0929] or ompN [b1377] or ompC [b2215] | -
SBTtex: D-sorbitol transport via diffusion (extracellular to periplasm) | D-Sorbitol [extracellular space] ⇌ D-Sorbitol [periplasm] | several | - | phoE [b0241] or ompF [b0929] or ompN [b1377] or ompC [b2215] | -
PSERtex: Phospho-L-serine transport via diffusion (extracellular to periplasm) | O-Phospho-L-serine [extracellular space] ⇌ O-Phospho-L-serine [periplasm] | several | - | phoE [b0241] or ompF [b0929] or ompN [b1377] or ompC [b2215] | -
SELtex: Selenate transport via diffusion (extracellular to periplasm) | Selenate [extracellular space] ⇌ Selenate [periplasm] | several | - | phoE [b0241] or ompF [b0929] or ompN [b1377] or ompC [b2215] | -
PYRtex: Pyruvate transport via diffusion (extracellular to periplasm) | Pyruvate [extracellular space] ⇌ Pyruvate [periplasm] | several | - | phoE [b0241] or ompF [b0929] or ompN [b1377] or ompC [b2215] | -
SERtex: L-serine transport via diffusion (extracellular to periplasm) | L-Serine [extracellular space] ⇌ L-Serine [periplasm] | several | - | phoE [b0241] or ompF [b0929] or ompN [b1377] or ompC [b2215] | -
PTRCtex: Putrescine transport via diffusion (extracellular to periplasm) | Putrescine [extracellular space] ⇌ Putrescine [periplasm] | several | - | phoE [b0241] or ompF [b0929] or ompN [b1377] or ompC [b2215] | -
QUIN2tex: Quinate transport via diffusion (extracellular to periplasm) | Quinate [extracellular space] ⇌ Quinate [periplasm] | several | - | phoE [b0241] or ompF [b0929] or ompN [b1377] or ompC [b2215] | -
SKMtex: Shikimate transport via diffusion (extracellular to periplasm) | Shikimate [extracellular space] ⇌ Shikimate [periplasm] | several | - | phoE [b0241] or ompF [b0929] or ompN [b1377] or ompC [b2215] | -
SLNTtex: Selenite transport via diffusion (extracellular to periplasm) | Selenite [extracellular space] ⇌ Selenite [periplasm] | several | - | phoE [b0241] or ompF [b0929] or ompN [b1377] or ompC [b2215] | -
SO2tex: SO2 transport via diffusion (extracellular to periplasm) | Sulfur dioxide [extracellular space] ⇌ Sulfur dioxide [periplasm] | several | - | phoE [b0241] or ompF [b0929] or ompN [b1377] or ompC [b2215] | -
SO3tex: Sulfite transport via diffusion (extracellular to periplasm) | Sulfite [extracellular space] ⇌ Sulfite [periplasm] | several | - | phoE [b0241] or ompF [b0929] or ompN [b1377] or ompC [b2215] | -
SO4tex: Sulfate transport via diffusion (extracellular to periplasm) | Sulfate [extracellular space] ⇌ Sulfate [periplasm] | several | - | phoE [b0241] or ompF [b0929] or ompN [b1377] or ompC [b2215] | -
PYDAMtex: Pyridoxamine transport via diffusion (extracellular) | Pyridoxamine [extracellular space] ⇌ Pyridoxamine [periplasm] | several | - | phoE [b0241] or ompF [b0929] or ompN [b1377] or ompC [b2215] | -
PYDXNtex: Pyridoxine transport via diffusion (extracellular) | Pyridoxine [extracellular space] ⇌ Pyridoxine [periplasm] | several | - | phoE [b0241] or ompF [b0929] or ompN [b1377] or ompC [b2215] | -
SPMDtex: Spermidine transport via diffusion (extracellular to periplasm) | Spermidine [extracellular space] ⇌ Spermidine [periplasm] | several | - | phoE [b0241] or ompF [b0929] or ompN [b1377] or ompC [b2215] | -
THMtex: Thiamine transport via diffusion (extracellular to periplasm) | Thiamin [extracellular space] ⇌ Thiamin [periplasm] | several | - | phoE [b0241] or ompF [b0929] or ompN [b1377] or ompC [b2215] | -
THRPtex: Phospho-L-threonine transport via diffusion (extracellular to periplasm) | L-Threonine O-3-phosphate [extracellular space] ⇌ L-Threonine O-3-phosphate [periplasm] | several | - | phoE [b0241] or ompF [b0929] or ompN [b1377] or ompC [b2215] | -
SUCCtex: Succinate transport via diffusion (extracellular to periplasm) | Succinate [extracellular space] ⇌ Succinate [periplasm] | several | - | phoE [b0241] or ompF [b0929] or ompN [b1377] or ompC [b2215] | -
THRtex: L-threonine transport via diffusion (extracellular to periplasm) | L-Threonine [extracellular space] ⇌ L-Threonine [periplasm] | several | - | phoE [b0241] or ompF [b0929] or ompN [b1377] or ompC [b2215] | -
SUCRtex: Sucrose transport transport via diffusion (extracellular to periplasm) | Sucrose C12H22O11 [extracellular space] ⇌ Sucrose C12H22O11 [periplasm] | several | - | phoE [b0241] or ompF [b0929] or ompN [b1377] or ompC [b2215] | -
THYMtex: Thymine transport via diffusion (extracellular to periplasm) | Thymine C5H6N2O2 [extracellular space] ⇌ Thymine C5H6N2O2 [periplasm] | several | - | phoE [b0241] or ompF [b0929] or ompN [b1377] or ompC [b2215] | -
R5Ptex: Ribose 5-phosphate transport via diffusion (extracellular to periplasm) | Alpha-D-Ribose 5-phosphate [extracellular space] ⇌ Alpha-D-Ribose 5-phosphate [periplasm] | several | - | phoE [b0241] or ompF [b0929] or ompN [b1377] or ompC [b2215] | -
TMAOtex: Trimethylamine N-oxide transport via diffusion (extracellular to periplasm) | Trimethylamine N-oxide [extracellular space] ⇌ Trimethylamine N-oxide [periplasm] | several | - | phoE [b0241] or ompF [b0929] or ompN [b1377] or ompC [b2215] | -
SULFACtex: Sulfoaceate transport via diffusion (extracellular to periplasm) | Sulfoacetate [extracellular space] ⇌ Sulfoacetate [periplasm] | several | - | phoE [b0241] or ompF [b0929] or ompN [b1377] or ompC [b2215] | -
TARTRDtex: D-tartrate transport via diffusion (extracellular to periplasm) | D-tartrate [extracellular space] ⇌ D-tartrate [periplasm] | several | - | phoE [b0241] or ompF [b0929] or ompN [b1377] or ompC [b2215] | -
TMAtex: Trimethylamine transport via diffusion (extracellular to periplasm) | Trimethylamine [extracellular space] ⇌ Trimethylamine [periplasm] | several | - | phoE [b0241] or ompF [b0929] or ompN [b1377] or ompC [b2215] | -
TARTRtex: Tartrate transport via diffusion (extracellular to periplasm) | L-tartrate [extracellular space] ⇌ L-tartrate [periplasm] | several | - | phoE [b0241] or ompF [b0929] or ompN [b1377] or ompC [b2215] | -
TAURtex: Taurine transport via diffusion (extracellular to periplasm) | Taurine C2H7NO3S [extracellular space] ⇌ Taurine C2H7NO3S [periplasm] | several | - | phoE [b0241] or ompF [b0929] or ompN [b1377] or ompC [b2215] | -
TCYNTtex: Thiocyanate transport via diffusion (extracellular to periplasm) | Thiocyanate [extracellular space] ⇌ Thiocyanate [periplasm] | several | - | phoE [b0241] or ompF [b0929] or ompN [b1377] or ompC [b2215] | -
TREtex: Trehalose transport via diffusion (extracellular to periplasm) | Trehalose [extracellular space] ⇌ Trehalose [periplasm] | several | - | phoE [b0241] or ompF [b0929] or ompN [b1377] or ompC [b2215] | -
THMDtex: Thymidine transport via diffusion (extracellular to periplasm) | Thymidine C10H14N2O5 [extracellular space] ⇌ Thymidine C10H14N2O5 [periplasm] | several | - | phoE [b0241] or ompF [b0929] or ompN [b1377] or ompC [b2215] | -
TRPtex: L-tryptophan transport via diffusion (extracellular to periplasm) | L-Tryptophan [extracellular space] ⇌ L-Tryptophan [periplasm] | several | - | phoE [b0241] or ompF [b0929] or ompN [b1377] or ompC [b2215] | -
TSULtex: Thiosulfate transport via diffusion (extracellular to periplasm) | Thiosulfate [extracellular space] ⇌ Thiosulfate [periplasm] | several | - | phoE [b0241] or ompF [b0929] or ompN [b1377] or ompC [b2215] | -
TTRCYCtex: Tetracycline transport via diffusion (extracellular to periplasm) | Tetracycline [extracellular space] ⇌ Tetracycline [periplasm] | several | - | phoE [b0241] or ompF [b0929] or ompN [b1377] or ompC [b2215] | -
TYMtex: Tyramine transport via diffusion (extracellular to periplasm) | Tyramine [extracellular space] ⇌ Tyramine [periplasm] | several | - | phoE [b0241] or ompF [b0929] or ompN [b1377] or ompC [b2215] | -
TYRPtex: Phopho-L-tyrosine transport via diffusion (extracellular to periplasm) | Phosphotyrosine [extracellular space] ⇌ Phosphotyrosine [periplasm] | several | - | phoE [b0241] or ompF [b0929] or ompN [b1377] or ompC [b2215] | -
TYRtex: L-tyrosine transport via diffusion (extracellular to periplasm) | L-Tyrosine [extracellular space] ⇌ L-Tyrosine [periplasm] | several | - | phoE [b0241] or ompF [b0929] or ompN [b1377] or ompC [b2215] | -
TUNGStex: Tungstate transport via diffusion (extracellular to periplasm) | Tungstate [extracellular space] ⇌ Tungstate [periplasm] | several | - | phoE [b0241] or ompF [b0929] or ompN [b1377] or ompC [b2215] | -
UACGAMtex: UDP-N-acetyl-D-glucosamine transport via diffusion (extracellular to periplasm) | UDP-N-acetyl-D-glucosamine [extracellular space] ⇌ UDP-N-acetyl-D-glucosamine [periplasm] | several | - | phoE [b0241] or ompF [b0929] or ompN [b1377] or ompC [b2215] | -
VALtex: L-valine transport via diffusion (extracellular to periplasm) | L-Valine [extracellular space] ⇌ L-Valine [periplasm] | several | - | phoE [b0241] or ompF [b0929] or ompN [b1377] or ompC [b2215] | -
UDPACGALtex: UDP-N-acetyl-D-galactosamine transport via diffusion (extracellular to periplasm) | UDP-N-acetyl-D-galactosamine [extracellular space] ⇌ UDP-N-acetyl-D-galactosamine [periplasm] | several | - | phoE [b0241] or ompF [b0929] or ompN [b1377] or ompC [b2215] | -
UDPGALtex: UDPgalactose transport via diffusion (extracellular to periplasm) | UDPgalactose [extracellular space] ⇌ UDPgalactose [periplasm] | several | - | phoE [b0241] or ompF [b0929] or ompN [b1377] or ompC [b2215] | -
XANtex: Xanthine transport via diffusion (extracellular to periplasm) | Xanthine [extracellular space] ⇌ Xanthine [periplasm] | several | - | phoE [b0241] or ompF [b0929] or ompN [b1377] or ompC [b2215] | -
XMPtex: XMP transport via diffusion (extracellular to periplasm) | Xanthosine 5'-phosphate [extracellular space] ⇌ Xanthosine 5'-phosphate [periplasm] | several | - | phoE [b0241] or ompF [b0929] or ompN [b1377] or ompC [b2215] | -
XTSNtex: Xanthosine transport via diffusion (extracellular to periplasm) | Xanthosine [extracellular space] ⇌ Xanthosine [periplasm] | several | - | phoE [b0241] or ompF [b0929] or ompN [b1377] or ompC [b2215] | -
RIBtex: Ribose transport via diffusion (extracellular to periplasm) | D-Ribose [extracellular space] ⇌ D-Ribose [periplasm] | several | - | phoE [b0241] or ompF [b0929] or ompN [b1377] or ompC [b2215] | -
UDPGLCURtex: UDP-D-glucuronate transport via diffusion (extracellular to periplasm) | UDP-D-glucuronate [extracellular space] ⇌ UDP-D-glucuronate [periplasm] | several | - | phoE [b0241] or ompF [b0929] or ompN [b1377] or ompC [b2215] | -
XYLUtex: L-xylulose transport via diffusion (extracellular to periplasm) | L-Xylulose [extracellular space] ⇌ L-Xylulose [periplasm] | several | - | phoE [b0241] or ompF [b0929] or ompN [b1377] or ompC [b2215] | -
UDPGtex: UDPglucose transport via diffusion (extracellular to periplasm) | UDPglucose [extracellular space] ⇌ UDPglucose [periplasm] | several | - | phoE [b0241] or ompF [b0929] or ompN [b1377] or ompC [b2215] | -
XYLtex: D-xylose transport via diffusion (extracellular to periplasm) | D-Xylose [extracellular space] ⇌ D-Xylose [periplasm] | several | - | phoE [b0241] or ompF [b0929] or ompN [b1377] or ompC [b2215] | -
Zn2tex: Zinc (Zn+2) transport via diffusion (extracellular to periplasm) | Zinc [extracellular space] ⇌ Zinc [periplasm] | several | - | phoE [b0241] or ompF [b0929] or ompN [b1377] or ompC [b2215] | -
RMNtex: L-rhamnose transport via diffusion (extracellular to periplasm) | L-Rhamnose [extracellular space] ⇌ L-Rhamnose [periplasm] | several | - | phoE [b0241] or ompF [b0929] or ompN [b1377] or ompC [b2215] | -
UMPtex: UMP transport via diffusion (extracellular to periplasm) | UMP C9H11N2O9P [extracellular space] ⇌ UMP C9H11N2O9P [periplasm] | several | - | phoE [b0241] or ompF [b0929] or ompN [b1377] or ompC [b2215] | -
URAtex: Uracil transport via diffusion (extracellular to periplasm) | Uracil [extracellular space] ⇌ Uracil [periplasm] | several | - | phoE [b0241] or ompF [b0929] or ompN [b1377] or ompC [b2215] | -
UREAtex: Urea transport via diffusion (extracellular to periplasm) | Urea CH4N2O [extracellular space] ⇌ Urea CH4N2O [periplasm] | several | - | phoE [b0241] or ompF [b0929] or ompN [b1377] or ompC [b2215] | -